AGORA2 Salmonella enterica subsp enterica serovar Enteritidis str LA5: Transport, periplasmatic (part 2 of 2)
Organism: Salmonella enterica subsp enterica serovar Enteritidis str LA5
419 reactions.

- ATP [cytosol] + Glycerol 3-phosphate [periplasm] + H2O [cytosol] → ADP [cytosol] + Glycerol 3-phosphate [cytosol] + H+ [cytosol] + phosphate [cytosol]. sn-Glycerol 3-phosphate transport via ABC system, periplasmatic (EC 3.6.3.20), no gene assigned.
- Glycerol 3-phosphate [periplasm] + H+ [periplasm] → Glycerol 3-phosphate [cytosol] + H+ [cytosol]. glycerol-3-phosphate transport in via proton symport irreversible, periplasmatic, no gene assigned.
- Gly-Cys [extracellular space] ⇌ Gly-Cys [periplasm]. Gly-Cys diffusion extracellular to periplasm, no gene assigned.
- ATP [cytosol] + Gly-Cys [periplasm] + H2O [cytosol] → ADP [cytosol] + Gly-Cys [cytosol] + H+ [cytosol] + phosphate [cytosol]. Gly-Cys ABC transporter, periplasmatic, no gene assigned.
- Glycerol [extracellular space] ⇌ Glycerol [periplasm]. Glycerol diffusion extracellular to periplasm, no gene assigned.
- Glycerol [cytosol] ⇌ Glycerol [periplasm]. Glycerol Transport via Channel, periplasmatic, no gene assigned.
- Glycyl-L-glutamine [extracellular space] ⇌ Glycyl-L-glutamine [periplasm]. Glycyl-L-glutamine diffusion extracellular to periplasm, no gene assigned.
- ATP [cytosol] + Glycyl-L-glutamine [periplasm] + H2O [cytosol] → ADP [cytosol] + Glycyl-L-glutamine [cytosol] + H+ [cytosol] + phosphate [cytosol]. Glycyl-L-glutamine transport via ABC system, periplasmatic, no gene assigned.
- Glycyl-L-glutamate [extracellular space] ⇌ Glycyl-L-glutamate [periplasm]. Glycyl-L-glutamate diffusion extracellular to periplasm, no gene assigned.
- ATP [cytosol] + Glycyl-L-glutamate [periplasm] + H2O [cytosol] → ADP [cytosol] + Glycyl-L-glutamate [cytosol] + H+ [cytosol] + phosphate [cytosol]. Glycyl-L-glutamate transport via ABC system, periplasmatic, no gene assigned.
- Glycylleucine [extracellular space] ⇌ Glycylleucine [periplasm]. Glycylleucine diffusion extracellular to periplasm, no gene assigned.
- Glycylleucine [periplasm] + H+ [periplasm] → Glycylleucine [cytosol] + H+ [cytosol]. Transport of Glycylleucine by the Apical Pept1 Amino Acid Transporters, periplasmatic, no gene assigned.
- Glycyl-L-methionine [extracellular space] ⇌ Glycyl-L-methionine [periplasm]. Glycyl-L-methionine diffusion extracellular to periplasm, no gene assigned.
- ATP [cytosol] + Glycyl-L-methionine [periplasm] + H2O [cytosol] → ADP [cytosol] + Glycyl-L-methionine [cytosol] + H+ [cytosol] + phosphate [cytosol]. Glycyl-L-methionine transport via ABC system, periplasmatic, no gene assigned.
- Glycylphenylalanine [extracellular space] ⇌ Glycylphenylalanine [periplasm]. Glycylphenylalanine diffusion extracellular to periplasm, no gene assigned.
- ATP [cytosol] + Glycylphenylalanine [periplasm] + H2O [cytosol] → ADP [cytosol] + Glycylphenylalanine [cytosol] + H+ [cytosol] + phosphate [cytosol]. Glycyl-L-phenylalanine transport via ABC system, periplasmatic, no gene assigned.
- Glycylproline [extracellular space] ⇌ Glycylproline [periplasm]. Glycylproline diffusion extracellular to periplasm, no gene assigned.
- ATP [cytosol] + Glycylproline [periplasm] + H2O [cytosol] → ADP [cytosol] + Glycylproline [cytosol] + H+ [cytosol] + phosphate [cytosol]. Glycyl-L-proline transport via ABC system, periplasmatic, no gene assigned.
- Glycyl-L-tyrosine [extracellular space] ⇌ Glycyl-L-tyrosine [periplasm]. Glycyl-L-tyrosine diffusion extracellular to periplasm, no gene assigned.
- ATP [cytosol] + Glycyl-L-tyrosine [periplasm] + H2O [cytosol] → ADP [cytosol] + Glycyl-L-tyrosine [cytosol] + H+ [cytosol] + phosphate [cytosol]. Glycyl-L-tyrosine transport via ABC system, periplasmatic, no gene assigned.
- Glycine [extracellular space] ⇌ Glycine [periplasm]. Glycine diffusion extracellular to periplasm, no gene assigned.
- Glycine [periplasm] + H+ [periplasm] ⇌ Glycine [cytosol] + H+ [cytosol]. Glycine Reversible Transport via Proton Symport, periplasmatic, no gene assigned.
- H2O [extracellular space] ⇌ H2O [periplasm]. Water diffusion extracellular to periplasm, no gene assigned.
- H2O [periplasm] ⇌ H2O [cytosol]. H2O Transport via Diffusion, periplasmatic, no gene assigned.
- Hydrogen sulfide [extracellular space] ⇌ Hydrogen sulfide [periplasm]. Hydrogen sulfide diffusion extracellular to periplasm, no gene assigned.
- Hydrogen sulfide [periplasm] ⇌ Hydrogen sulfide [cytosol]. h2s transport (diffusion), periplasmatic, no gene assigned.
- Hexadecanoate (n-C16:0) [extracellular space] ⇌ Hexadecanoate (n-C16:0) [periplasm]. Hexadecanoate (n-C16:0) diffusion extracellular to periplasm, no gene assigned.
- H+ [periplasm] + Hexadecanoate (n-C16:0) [periplasm] → H+ [cytosol] + Hexadecanoate (n-C16:0) [cytosol]. Hexadecanoate transport via proton symport, periplasmatic, no gene assigned.
- ATP [cytosol] + H2O [cytosol] + Hg2+ [cytosol] → ADP [cytosol] + H+ [cytosol] + Hg2+ [periplasm] + phosphate [cytosol]. Mercury (Hg+2) ABC transporter, periplasmatic, no gene assigned.
- Hg2+ [extracellular space] ⇌ Hg2+ [periplasm]. Hg2+ diffusion extracellular to periplasm, no gene assigned.
- L-histidine [extracellular space] ⇌ L-histidine [periplasm]. L-histidine diffusion extracellular to periplasm, no gene assigned.
- L-histidine [cytosol] ⇌ L-histidine [periplasm]. Transport of L-Histidine by Y+ Transporter, periplasmatic, no gene assigned.
- ATP [cytosol] + H2O [cytosol] + L-histidine [periplasm] → ADP [cytosol] + H+ [cytosol] + L-histidine [cytosol] + phosphate [cytosol]. L-histidine transport via ABC system, periplasmatic (EC 3.6.3.21), no gene assigned.
- H+ [periplasm] + L-histidine [periplasm] → H+ [cytosol] + L-histidine [cytosol]. L histidine transport in via proton symport, periplasmatic, no gene assigned.
- Hypoxanthine [extracellular space] ⇌ Hypoxanthine [periplasm]. Hypoxanthine diffusion extracellular to periplasm, no gene assigned.
- Hypoxanthine [periplasm] ⇌ Hypoxanthine [cytosol]. Hypoxanthine Transport, periplasmatic, no gene assigned.
- H+ [extracellular space] ⇌ H+ [periplasm]. proton diffusion extracellular to periplasm, no gene assigned.
- L-Idonate [extracellular space] ⇌ L-Idonate [periplasm]. L-Idonate diffusion extracellular to periplasm, no gene assigned.
- H+ [periplasm] + L-Idonate [periplasm] ⇌ H+ [cytosol] + L-Idonate [cytosol]. L-idonate transport via proton symport, reversible, periplasmatic (EC 3.6.3), no gene assigned.
- L-isoleucine [extracellular space] ⇌ L-isoleucine [periplasm]. L-isoleucine diffusion extracellular to periplasm, no gene assigned.
- ATP [cytosol] + H2O [cytosol] + L-isoleucine [periplasm] → ADP [cytosol] + H+ [cytosol] + L-isoleucine [cytosol] + phosphate [cytosol]. L-isoleucine transport via ABC system, periplasmatic, no gene assigned.
- H+ [periplasm] + L-isoleucine [periplasm] ⇌ H+ [cytosol] + L-isoleucine [cytosol]. L-isoleucine reversible transport via proton symport, periplasmatic, no gene assigned.
- Isoniazid [extracellular space] ⇌ Isoniazid [periplasm]. Isoniazid diffusion extracellular to periplasm, no gene assigned.
- Isoniazid [periplasm] ⇌ Isoniazid [cytosol]. Isoniazid permease, periplasmatic, no gene assigned.
- potassium [extracellular space] ⇌ potassium [periplasm]. potassium diffusion extracellular to periplasm, no gene assigned.
- potassium [periplasm] ⇌ potassium [cytosol]. potassium transport via uniport reversible (facilitated diffusion), periplasmatic, no gene assigned.
- H+ [periplasm] + potassium [cytosol] → H+ [cytosol] + potassium [periplasm]. potassium proton antiporter irreversible, periplasmatic, no gene assigned.
- D-lactate [extracellular space] ⇌ D-lactate [periplasm]. D-lactate diffusion extracellular to periplasm, no gene assigned.
- H+ [periplasm] + D-lactate [periplasm] ⇌ H+ [cytosol] + D-lactate [cytosol]. D-Lactate Transport via Proton Symport, periplasmatic, no gene assigned.
- L-lactate [extracellular space] ⇌ L-lactate [periplasm]. L-lactate diffusion extracellular to periplasm, no gene assigned.
- H+ [periplasm] + L-lactate [periplasm] ⇌ H+ [cytosol] + L-lactate [cytosol]. L-Lactate Reversible Transport via Proton Symport, periplasmatic, no gene assigned.
- L-leucine [extracellular space] ⇌ L-leucine [periplasm]. L-leucine diffusion extracellular to periplasm, no gene assigned.
- ATP [cytosol] + H2O [cytosol] + L-leucine [periplasm] → ADP [cytosol] + H+ [cytosol] + L-leucine [cytosol] + phosphate [cytosol]. L-leucine transport via ABC system, periplasmatic, no gene assigned.
- H+ [periplasm] + L-leucine [periplasm] ⇌ H+ [cytosol] + L-leucine [cytosol]. L-leucine reversible transport via proton symport, periplasmatic, no gene assigned.
- Glycodeoxycholic Acid [extracellular space] ⇌ Glycodeoxycholic Acid [periplasm]. Glycodeoxycholic Acid diffusion extracellular to periplasm, no gene assigned.
- Maltohexaose [extracellular space] ⇌ Maltohexaose [periplasm]. Maltohexaose diffusion extracellular to periplasm, no gene assigned.
- ATP [cytosol] + H2O [cytosol] + Maltohexaose [periplasm] → ADP [cytosol] + H+ [cytosol] + Maltohexaose [cytosol] + phosphate [cytosol]. maltohexaose transport via ABC system, periplasmatic, no gene assigned.
- maltotriose [extracellular space] ⇌ maltotriose [periplasm]. maltotriose diffusion extracellular to periplasm, no gene assigned.
- ATP [cytosol] + H2O [cytosol] + maltotriose [periplasm] → ADP [cytosol] + H+ [cytosol] + maltotriose [cytosol] + phosphate [cytosol]. Maltotriose transport via ABC system, periplasmatic (EC 3.6.3), no gene assigned.
- Maltose [extracellular space] ⇌ Maltose [periplasm]. Maltose diffusion extracellular to periplasm, no gene assigned.
- ATP [cytosol] + H2O [cytosol] + Maltose [periplasm] → ADP [cytosol] + H+ [cytosol] + Maltose [cytosol] + phosphate [cytosol]. maltose transport via ABC system, periplasmatic (EC 3.6.3.19), no gene assigned.
- Maltose [periplasm] + Phosphoenolpyruvate [cytosol] → Maltose 6-phosphate [cytosol] + Pyruvate [cytosol]. maltose transport via PEP:Pyr PTS, periplasmatic, no gene assigned.
- L-malate [extracellular space] ⇌ L-malate [periplasm]. (S)-malate(2-) diffusion extracellular to periplasm, no gene assigned.
- L-malate [periplasm] + Sodium [periplasm] ⇌ L-malate [cytosol] + Sodium [cytosol]. na1[c]/malate symporter, periplasmatic, no gene assigned.
- H+ [periplasm] + L-malate [periplasm] ⇌ H+ [cytosol] + L-malate [cytosol]. L-malate reversible transport via proton symport, periplasmatic, no gene assigned.
- 2 H+ [periplasm] + L-malate [periplasm] → 2 H+ [cytosol] + L-malate [cytosol]. Malate transport via proton symport (2 H), periplasmatic, no gene assigned.
- D-Mannose 6-phosphate [extracellular space] ⇌ D-Mannose 6-phosphate [periplasm]. D-Mannose 6-phosphate diffusion extracellular to periplasm, no gene assigned.
- D-Mannose 6-phosphate [periplasm] + 2 phosphate [cytosol] → D-Mannose 6-phosphate [cytosol] + 2 phosphate [periplasm]. Mannose-6-phosphate transport via phosphate antiport, periplasmatic, no gene assigned.
- mannotriose (beta-1,4) [extracellular space] ⇌ mannotriose (beta-1,4) [periplasm]. mannotriose (beta-1,4) diffusion extracellular to periplasm, no gene assigned.
- ATP [cytosol] + H2O [cytosol] + mannotriose (beta-1,4) [periplasm] → ADP [cytosol] + H+ [cytosol] + mannotriose (beta-1,4) [cytosol] + phosphate [cytosol]. mannotriose transport via ABC transporter, periplasmatic, no gene assigned.
- D-Mannose [extracellular space] ⇌ D-Mannose [periplasm]. D-Mannose diffusion extracellular to periplasm, no gene assigned.
- ATP [cytosol] + H2O [cytosol] + D-Mannose [periplasm] → ADP [cytosol] + H+ [cytosol] + D-Mannose [cytosol] + phosphate [cytosol]. mannose transport via ABC transporter, periplasmatic, no gene assigned.
- D-Mannose [periplasm] + Phosphoenolpyruvate [cytosol] → D-Mannose 6-phosphate [cytosol] + Pyruvate [cytosol]. D-mannose transport via PEP:Pyr PTS, periplasmatic, no gene assigned.
- Melibiose [extracellular space] ⇌ Melibiose [periplasm]. Melibiose diffusion extracellular to periplasm, no gene assigned.
- ATP [cytosol] + H2O [cytosol] + Melibiose [periplasm] → ADP [cytosol] + H+ [cytosol] + Melibiose [cytosol] + phosphate [cytosol]. melibiose transport via ABC system (import), periplasmatic, no gene assigned.
- H+ [periplasm] + Melibiose [periplasm] ⇌ H+ [cytosol] + Melibiose [cytosol]. Melibiose transport in via symport, reversible, periplasmatic, no gene assigned.
- methanol [extracellular space] ⇌ methanol [periplasm]. methanol diffusion extracellular to periplasm, no gene assigned.
- methanol [periplasm] ⇌ methanol [cytosol]. Methanol Diffusion, periplasmatic, no gene assigned.
- L-methionyl-L-alanine [extracellular space] ⇌ L-methionyl-L-alanine [periplasm]. L-methionyl-L-alanine diffusion extracellular to periplasm, no gene assigned.
- ATP [cytosol] + H2O [cytosol] + L-methionyl-L-alanine [periplasm] → ADP [cytosol] + H+ [cytosol] + L-methionyl-L-alanine [cytosol] + phosphate [cytosol]. L-methionyl-L-alanine transport via ABC system, periplasmatic, no gene assigned.
- L-methionine-R-sulfoxide [extracellular space] ⇌ L-methionine-R-sulfoxide [periplasm]. L-methionine-R-sulfoxide diffusion extracellular to periplasm, no gene assigned.
- ATP [cytosol] + H2O [cytosol] + L-methionine-R-sulfoxide [periplasm] → ADP [cytosol] + H+ [cytosol] + L-methionine-R-sulfoxide [cytosol] + phosphate [cytosol]. L-methionine R-oxide transport via ABC system, periplasmatic, no gene assigned.
- L-Methionine Sulfoxide [extracellular space] ⇌ L-Methionine Sulfoxide [periplasm]. L-Methionine Sulfoxide diffusion extracellular to periplasm, no gene assigned.
- ATP [cytosol] + H2O [cytosol] + L-Methionine Sulfoxide [periplasm] → ADP [cytosol] + H+ [cytosol] + L-Methionine Sulfoxide [cytosol] + phosphate [cytosol]. L-methionine S-oxide transport via ABC system, periplasmatic, no gene assigned.
- D-Methionine [extracellular space] ⇌ D-Methionine [periplasm]. D-Methionine diffusion extracellular to periplasm, no gene assigned.
- ATP [cytosol] + H2O [cytosol] + D-Methionine [periplasm] → ADP [cytosol] + H+ [cytosol] + D-Methionine [cytosol] + phosphate [cytosol]. D-methionine transport via ABC system, periplasmatic, no gene assigned.
- L-methionine [extracellular space] ⇌ L-methionine [periplasm]. L-methionine diffusion extracellular to periplasm, no gene assigned.
- ATP [cytosol] + H2O [cytosol] + L-methionine [periplasm] → ADP [cytosol] + H+ [cytosol] + L-methionine [cytosol] + phosphate [cytosol]. L-methionine transport via ABC system, periplasmatic, no gene assigned.
- magnesium [extracellular space] ⇌ magnesium [periplasm]. magnesium diffusion extracellular to periplasm, no gene assigned.
- ATP [cytosol] + H2O [cytosol] + magnesium [periplasm] → ADP [cytosol] + H+ [cytosol] + magnesium [cytosol] + phosphate [cytosol]. magnesium transport via ABC system, periplasmatic, no gene assigned.
- magnesium [cytosol] ⇌ magnesium [periplasm]. magnesium transport in/out via permease (no H+), periplasmatic, no gene assigned.
- Menaquinone 8 [cytosol] ⇌ Menaquinone 8 [periplasm]. Menaquinone Secretion/ Uptake (Menaquinone 8), periplasmatic, no gene assigned.
- Menaquinone 8 [extracellular space] ⇌ Menaquinone 8 [periplasm]. Menaquinone 8 diffusion extracellular to periplasm, no gene assigned.
- Mn2+ [extracellular space] ⇌ Mn2+ [periplasm]. Mn2+ diffusion extracellular to periplasm, no gene assigned.
- ATP [cytosol] + H2O [cytosol] + Mn2+ [periplasm] → ADP [cytosol] + H+ [cytosol] + Mn2+ [cytosol] + phosphate [cytosol]. manganese transport via ABC system, periplasmatic, no gene assigned.
- H+ [periplasm] + Mn2+ [periplasm] → H+ [cytosol] + Mn2+ [cytosol]. manganese transport in via proton symport, periplasmatic, no gene assigned.
- D-Mannitol [extracellular space] ⇌ D-Mannitol [periplasm]. D-Mannitol diffusion extracellular to periplasm, no gene assigned.
- D-Mannitol [periplasm] + Phosphoenolpyruvate [cytosol] → D-Mannitol 1-phosphate [cytosol] + Pyruvate [cytosol]. mannitol transport via PEP:Pyr PTS, periplasmatic, no gene assigned.
- Sodium [extracellular space] ⇌ Sodium [periplasm]. Sodium diffusion extracellular to periplasm, no gene assigned.
- H+ [periplasm] + Sodium [cytosol] → H+ [cytosol] + Sodium [periplasm]. sodium transport out via proton antiport, periplasmatic, no gene assigned.
- Nitrosochloramphenicol [extracellular space] ⇌ Nitrosochloramphenicol [periplasm]. Nitrosochloramphenicol diffusion extracellular to periplasm, no gene assigned.
- Ammonium [periplasm] ⇌ Ammonium [cytosol]. Transport of Ammonium ion, periplasmatic, no gene assigned.
- Ammonium [extracellular space] ⇌ Ammonium [periplasm]. Ammonium diffusion extracellular to periplasm, no gene assigned.
- nickel [extracellular space] ⇌ nickel [periplasm]. nickel diffusion extracellular to periplasm, no gene assigned.
- ATP [cytosol] + H2O [cytosol] + nickel [periplasm] → ADP [cytosol] + H+ [cytosol] + nickel [cytosol] + phosphate [cytosol]. nickel transport via ABC system, periplasmatic, no gene assigned.
- NMN [extracellular space] ⇌ NMN [periplasm]. NMN diffusion extracellular to periplasm, no gene assigned.
- NMN [periplasm] → NMN [cytosol]. NMN permease, periplasmatic, no gene assigned.
- Nitrite [extracellular space] ⇌ Nitrite [periplasm]. Nitrite diffusion extracellular to periplasm, no gene assigned.
- H+ [periplasm] + Nitrite [periplasm] → H+ [cytosol] + Nitrite [cytosol]. nitrite transport in via proton symport, irreversible, periplasmatic, no gene assigned.
- Nitrite [cytosol] + Nitrate [periplasm] → Nitrite [periplasm] + Nitrate [cytosol]. nitrate transport in via nitrite antiport, periplasmatic, no gene assigned.
- Nitrate [extracellular space] ⇌ Nitrate [periplasm]. Nitrate diffusion extracellular to periplasm, no gene assigned.
- H+ [periplasm] + Nitrate [periplasm] → H+ [cytosol] + Nitrate [cytosol]. nitrate transport in via proton symport, periplasmatic, no gene assigned.
- Nitrazepam, Benzalin, Neozepam [extracellular space] ⇌ Nitrazepam, Benzalin, Neozepam [periplasm]. Nitrazepam, Benzalin, Neozepam diffusion extracellular to periplasm, no gene assigned.
- O2 [periplasm] → O2 [cytosol]. O2 transport in via diffusion, periplasmatic, no gene assigned.
- O2 [extracellular space] ⇌ O2 [periplasm]. O2 diffusion extracellular to periplasm, no gene assigned.
- Oxaloacetate [extracellular space] ⇌ Oxaloacetate [periplasm]. Oxaloacetate diffusion extracellular to periplasm (EC 5.3.2.2), no gene assigned.
- H+ [periplasm] + Oxaloacetate [periplasm] ⇌ H+ [cytosol] + Oxaloacetate [cytosol]. Oxaloacetate transport in via proton symport reversible, periplasmatic, no gene assigned.
- octadecanoate (n-C18:0) [extracellular space] ⇌ octadecanoate (n-C18:0) [periplasm]. octadecanoate (n-C18:0) diffusion extracellular to periplasm, no gene assigned.
- H+ [periplasm] + octadecanoate (n-C18:0) [periplasm] → H+ [cytosol] + octadecanoate (n-C18:0) [cytosol]. Octadecanoate transport via proton symport, periplasmatic, no gene assigned.
- oxalate(2-) [cytosol] → oxalate(2-) [periplasm]. Oxalate secretion by diffusion, periplasmatic, no gene assigned.
- oxalate(2-) [extracellular space] ⇌ oxalate(2-) [periplasm]. oxalate(2-) diffusion extracellular to periplasm, no gene assigned.
- Lead [extracellular space] ⇌ Lead [periplasm]. Lead diffusion extracellular to periplasm, no gene assigned.
- ATP [cytosol] + H2O [cytosol] + Lead [cytosol] → ADP [cytosol] + H+ [cytosol] + Lead [periplasm] + phosphate [cytosol]. Lead (Pb+2) ABC transporter, periplasmatic, no gene assigned.
- p-Cresol [extracellular space] ⇌ p-Cresol [periplasm]. p-Cresol diffusion extracellular to periplasm, no gene assigned.
- H+ [periplasm] + p-Cresol [periplasm] ⇌ H+ [cytosol] + p-Cresol [cytosol]. p-cresol transport via proton symport, periplasmatic, no gene assigned.
- Protoheme [extracellular space] ⇌ Protoheme [periplasm]. Protoheme diffusion extracellular to periplasm, no gene assigned.
- ATP [cytosol] + H2O [cytosol] + Protoheme [periplasm] → ADP [cytosol] + H+ [cytosol] + Protoheme [cytosol] + phosphate [cytosol]. Heme transport via ABC system, periplasmatic, no gene assigned.
- L-phenylalanine [extracellular space] ⇌ L-phenylalanine [periplasm]. L-phenylalanine diffusion extracellular to periplasm, no gene assigned.
- H+ [periplasm] + L-phenylalanine [periplasm] → H+ [cytosol] + L-phenylalanine [cytosol]. L-phenylalanine transport via proton symport, periplasmatic, no gene assigned.
- L-phenylalanine [periplasm] ⇌ L-phenylalanine [cytosol]. Transport of L-Phenylalanine  via Diffusion, periplasmatic, no gene assigned.
- Pimelate [extracellular space] ⇌ Pimelate [periplasm]. Pimelate diffusion extracellular to periplasm, no gene assigned.
- Pimelate [periplasm] ⇌ Pimelate [cytosol]. pimelate transport via diffusion, reversible, periplasmatic, no gene assigned.
- ATP [cytosol] + H2O [cytosol] + phosphate [periplasm] → ADP [cytosol] + H+ [cytosol] + 2 phosphate [cytosol]. phosphate transport via ABC system, periplasmatic, no gene assigned.
- H+ [periplasm] + phosphate [periplasm] → H+ [cytosol] + phosphate [cytosol]. PIt6b irreversible, periplasmatic, no gene assigned.
- 3 Sodium [periplasm] + phosphate [periplasm] → 3 Sodium [cytosol] + phosphate [cytosol]. PIt7ir, periplasmatic, no gene assigned.
- phosphate [extracellular space] ⇌ phosphate [periplasm]. hydrogenphosphate diffusion extracellular to periplasm, no gene assigned.
- (R)-Pantothenate [extracellular space] ⇌ (R)-Pantothenate [periplasm]. (R)-Pantothenate diffusion extracellular to periplasm, no gene assigned.
- Sodium [periplasm] + (R)-Pantothenate [periplasm] → Sodium [cytosol] + (R)-Pantothenate [cytosol]. Pantothenate sodium symporter, periplasmatic, no gene assigned.
- H+ [cytosol] + Propionate [cytosol] ⇌ H+ [periplasm] + Propionate [periplasm]. Propionate transport via proton symport reversible, periplasmatic, no gene assigned.
- Propionate [extracellular space] ⇌ Propionate [periplasm]. propionate diffusion extracellular to periplasm, no gene assigned.
- Diphosphate [cytosol] → Diphosphate [periplasm]. Diphosphate exporter, periplasmatic, no gene assigned.
- Diphosphate [extracellular space] ⇌ Diphosphate [periplasm]. Diphosphate diffusion extracellular to periplasm, no gene assigned.
- Phenylpropanoate [extracellular space] ⇌ Phenylpropanoate [periplasm]. Phenylpropanoate diffusion extracellular to periplasm, no gene assigned.
- H+ [periplasm] + Phenylpropanoate [periplasm] ⇌ H+ [cytosol] + Phenylpropanoate [cytosol]. 3-phenylpropionate transport via proton symport, reversible, periplasmatic, no gene assigned.
- L-proline [extracellular space] ⇌ L-proline [periplasm]. L-proline diffusion extracellular to periplasm, no gene assigned.
- L-proline [periplasm] ⇌ L-proline [cytosol]. Transport of Proline via Pat4, periplasmatic, no gene assigned.
- ATP [cytosol] + H2O [cytosol] + L-proline [periplasm] → ADP [cytosol] + H+ [cytosol] + phosphate [cytosol] + L-proline [cytosol]. L-proline transport via ABC system, periplasmatic, no gene assigned.
- H+ [periplasm] + L-proline [periplasm] → H+ [cytosol] + L-proline [cytosol]. L proline transport in via proton symport, periplasmatic, no gene assigned.
- Sodium [periplasm] + L-proline [periplasm] → Sodium [cytosol] + L-proline [cytosol]. Na+/Proline-L Symporter, periplasmatic, no gene assigned.
- Putrescine [extracellular space] ⇌ Putrescine [periplasm]. Putrescine diffusion extracellular to periplasm, no gene assigned.
- ATP [cytosol] + H2O [cytosol] + Putrescine [periplasm] → ADP [cytosol] + H+ [cytosol] + phosphate [cytosol] + Putrescine [cytosol]. Putrescine-ABC transport, periplasmatic (EC 3.6.3.31), no gene assigned.
- H+ [periplasm] + Putrescine [periplasm] → H+ [cytosol] + Putrescine [cytosol]. putrescine transport in via proton symport, periplasmatic, no gene assigned.
- Pyruvate [extracellular space] ⇌ Pyruvate [periplasm]. pyruvate diffusion extracellular to periplasm, no gene assigned.
- D-ribose [extracellular space] ⇌ D-ribose [periplasm]. D-ribose diffusion extracellular to periplasm, no gene assigned.
- ATP [cytosol] + H2O [cytosol] + D-ribose [periplasm] → ADP [cytosol] + H+ [cytosol] + phosphate [cytosol] + D-ribose [cytosol]. D-ribose transport via ABC system, periplasmatic (EC 3.6.3.17), no gene assigned.
- ATP [cytosol] + H2O [cytosol] + D-ribose [cytosol] → ADP [cytosol] + H+ [cytosol] + phosphate [cytosol] + D-ribose [periplasm]. D-ribose transport out via ABC system, periplasmatic, no gene assigned.
- L-Rhamnose [extracellular space] ⇌ L-Rhamnose [periplasm]. L-Rhamnose diffusion extracellular to periplasm, no gene assigned.
- H+ [periplasm] + L-Rhamnose [periplasm] ⇌ H+ [cytosol] + L-Rhamnose [cytosol]. L-rhamnose transport via proton symport, periplasmatic, no gene assigned.
- Salicin [extracellular space] ⇌ Salicin [periplasm]. Salicin diffusion extracellular to periplasm, no gene assigned.
- Phosphoenolpyruvate [cytosol] + Salicin [periplasm] → Pyruvate [cytosol] + Salicin 6-phosphate [cytosol]. salicin transport via PEP:Pyr PTS, periplasmatic, no gene assigned.
- D-glucitol [extracellular space] ⇌ D-glucitol [periplasm]. D-glucitol diffusion extracellular to periplasm, no gene assigned.
- Phosphoenolpyruvate [cytosol] + D-glucitol [periplasm] → Pyruvate [cytosol] + D-Sorbitol 6-phosphate [cytosol]. D sorbitol transport via PEPPyr PTS, periplasmatic, no gene assigned.
- H+ [periplasm] + D-glucitol [periplasm] ⇌ H+ [cytosol] + D-glucitol [cytosol]. D sorbitol transport in via proton symport, periplasmatic, no gene assigned.
- selenite [extracellular space] ⇌ selenite [periplasm]. selenite diffusion extracellular to periplasm, no gene assigned.
- selenate [extracellular space] ⇌ selenate [periplasm]. selenate diffusion extracellular to periplasm, no gene assigned.
- D-serine [extracellular space] ⇌ D-serine [periplasm]. D-serine diffusion extracellular to periplasm, no gene assigned.
- H+ [periplasm] + D-serine [periplasm] ⇌ H+ [cytosol] + D-serine [cytosol]. d_Serine transport via proton symport, periplasmatic, no gene assigned.
- L-serine [extracellular space] ⇌ L-serine [periplasm]. L-serine diffusion extracellular to periplasm, no gene assigned.
- H+ [periplasm] + L-serine [periplasm] → H+ [cytosol] + L-serine [cytosol]. Major Facilitator (Mfs) Tcdb:2.A.18.8.1, periplasmatic, no gene assigned.
- L-serine [periplasm] ⇌ L-serine [cytosol]. Major Facilitator (Mfs) Tcdb:2.A.1.44.1, periplasmatic, no gene assigned.
- Siroheme [extracellular space] ⇌ Siroheme [periplasm]. Siroheme diffusion extracellular to periplasm, no gene assigned.
- ATP [cytosol] + H2O [cytosol] + Siroheme [periplasm] → ADP [cytosol] + H+ [cytosol] + phosphate [cytosol] + Siroheme [cytosol]. Siroheme transport via ABC system, periplasmatic, no gene assigned.
- sulfate [extracellular space] ⇌ sulfate [periplasm]. sulfate diffusion extracellular to periplasm, no gene assigned.
- ATP [cytosol] + H2O [cytosol] + sulfate [periplasm] → ADP [cytosol] + H+ [cytosol] + phosphate [cytosol] + sulfate [cytosol]. sulfate transport via ABC system, periplasmatic (EC 3.6.3.25), no gene assigned.
- Spermidine [extracellular space] ⇌ Spermidine [periplasm]. Spermidine diffusion extracellular to periplasm, no gene assigned.
- ATP [cytosol] + H2O [cytosol] + Spermidine [periplasm] → ADP [cytosol] + H+ [cytosol] + phosphate [cytosol] + Spermidine [cytosol]. spermidine transport via ABC system, periplasmatic (EC 3.6.3.31), no gene assigned.
- Sucrose [extracellular space] ⇌ Sucrose [periplasm]. Sucrose diffusion extracellular to periplasm, no gene assigned.
- Phosphoenolpyruvate [cytosol] + Sucrose [periplasm] → Pyruvate [cytosol] + Sucrose 6-phosphate [cytosol]. sucrose transport via PEP:Pyr PTS, periplasmatic, no gene assigned.
- Taurine [extracellular space] ⇌ Taurine [periplasm]. Taurine diffusion extracellular to periplasm, no gene assigned.
- taurocholate [extracellular space] ⇌ taurocholate [periplasm]. Taurocholate diffusion extracellular to periplasm, no gene assigned.
- taurochenodeoxycholate [extracellular space] ⇌ taurochenodeoxycholate [periplasm]. taurochenodeoxycholate diffusion extracellular to periplasm, no gene assigned.
- Taurodeoxycholic acid [extracellular space] ⇌ Taurodeoxycholic acid [periplasm]. Taurodeoxycholic acid diffusion extracellular to periplasm, no gene assigned.
- Thiamin [extracellular space] ⇌ Thiamin [periplasm]. Thiamin diffusion extracellular to periplasm, no gene assigned.
- ATP [cytosol] + H2O [cytosol] + Thiamin [periplasm] → ADP [cytosol] + H+ [cytosol] + phosphate [cytosol] + Thiamin [cytosol]. thiamine transport via ABC system, periplasmatic, no gene assigned.
- L-threonine [extracellular space] ⇌ L-threonine [periplasm]. L-threonine diffusion extracellular to periplasm, no gene assigned.
- H+ [periplasm] + L-threonine [periplasm] ⇌ H+ [cytosol] + L-threonine [cytosol]. L-threonine reversible transport via proton symport, periplasmatic, no gene assigned.
- Trimethylamine N-oxide [extracellular space] ⇌ Trimethylamine N-oxide [periplasm]. Trimethylamine N-oxide diffusion extracellular to periplasm, no gene assigned.
- trimethylamine [extracellular space] ⇌ trimethylamine [periplasm]. trimethylamine diffusion extracellular to periplasm, no gene assigned.
- Trehalose [extracellular space] ⇌ Trehalose [periplasm]. Trehalose diffusion extracellular to periplasm, no gene assigned.
- Phosphoenolpyruvate [cytosol] + Trehalose [periplasm] → Pyruvate [cytosol] + alpha,alpha-Trehalose 6-phosphate [cytosol]. trehalose transport via PEP:Pyr PTS, periplasmatic (EC 2.7.1.69), no gene assigned.
- L-tryptophan [extracellular space] ⇌ L-tryptophan [periplasm]. L-tryptophan diffusion extracellular to periplasm, no gene assigned.
- H+ [periplasm] + L-tryptophan [periplasm] ⇌ H+ [cytosol] + L-tryptophan [cytosol]. L-tryptophan reversible transport via proton symport, periplasmatic, no gene assigned.
- thiosulfate(2-) [extracellular space] ⇌ thiosulfate(2-) [periplasm]. thiosulfate(2-) diffusion extracellular to periplasm, no gene assigned.
- ATP [cytosol] + H2O [cytosol] + thiosulfate(2-) [periplasm] → ADP [cytosol] + H+ [cytosol] + phosphate [cytosol] + thiosulfate(2-) [cytosol]. thiosulfate transport via ABC system, periplasmatic (EC 3.6.3.25), no gene assigned.
- tetradecanoate (n-C14:0) [extracellular space] ⇌ tetradecanoate (n-C14:0) [periplasm]. tetradecanoate (n-C14:0) diffusion extracellular to periplasm, no gene assigned.
- H+ [periplasm] + tetradecanoate (n-C14:0) [periplasm] → H+ [cytosol] + tetradecanoate (n-C14:0) [cytosol]. Tetradecanoate transport via proton symport, periplasmatic, no gene assigned.
- L-tyrosine [extracellular space] ⇌ L-tyrosine [periplasm]. L-tyrosine diffusion extracellular to periplasm, no gene assigned.
- H+ [periplasm] + L-tyrosine [periplasm] ⇌ H+ [cytosol] + L-tyrosine [cytosol]. L-tyrosine reversible transport via proton symport, periplasmatic, no gene assigned.
- uracil [extracellular space] ⇌ uracil [periplasm]. uracil diffusion extracellular to periplasm, no gene assigned.
- H+ [periplasm] + uracil [periplasm] → H+ [cytosol] + uracil [cytosol]. uracil transport in via proton symport, periplasmatic, no gene assigned.
- L-valine [extracellular space] ⇌ L-valine [periplasm]. L-valine diffusion extracellular to periplasm, no gene assigned.
- ATP [cytosol] + H2O [cytosol] + L-valine [periplasm] → ADP [cytosol] + H+ [cytosol] + phosphate [cytosol] + L-valine [cytosol]. L-valine transport via ABC system, periplasmatic, no gene assigned.
- H+ [periplasm] + L-valine [periplasm] ⇌ H+ [cytosol] + L-valine [cytosol]. L-valine reversible transport via proton symport, periplasmatic, no gene assigned.
- Xanthine [extracellular space] ⇌ Xanthine [periplasm]. Xanthine diffusion extracellular to periplasm, no gene assigned.
- H+ [periplasm] + Xanthine [periplasm] → H+ [cytosol] + Xanthine [cytosol]. xanthine transport in via proton symport, periplasmatic, no gene assigned.
- xanthosine [extracellular space] ⇌ xanthosine [periplasm]. xanthosine diffusion extracellular to periplasm, no gene assigned.
- H+ [periplasm] + xanthosine [periplasm] ⇌ H+ [cytosol] + xanthosine [cytosol]. Xanthosine transport via proton symport (periplasm), periplasmatic, no gene assigned.
- aldehydo-D-xylose [extracellular space] ⇌ aldehydo-D-xylose [periplasm]. aldehydo-D-xylose diffusion extracellular to periplasm, no gene assigned.
- ATP [cytosol] + H2O [cytosol] + aldehydo-D-xylose [periplasm] → ADP [cytosol] + H+ [cytosol] + phosphate [cytosol] + aldehydo-D-xylose [cytosol]. D-xylose transport via ABC system, periplasmatic, no gene assigned.
- aldehydo-D-xylose [periplasm] ⇌ aldehydo-D-xylose [cytosol]. D-Xylose Reversible Transport, periplasmatic, no gene assigned.
- Zinc [extracellular space] ⇌ Zinc [periplasm]. Zinc diffusion extracellular to periplasm, no gene assigned.
- ATP [cytosol] + H2O [cytosol] + Zinc [periplasm] → ADP [cytosol] + H+ [cytosol] + phosphate [cytosol] + Zinc [cytosol]. zinc transport via ABC system, periplasmatic (EC 3.6.3.5), no gene assigned.